Pathway: Thiamine metabolism - Rhodococcus sp. DN22
KEGG pathway rhoo00730
Organism: Rhodococcus sp. DN22 (Prokaryotes > Bacteria > Actinomycetota > Rhodococcus)
Derived from the reference map by orthology, which does not show that the pathway is active here.
Only part of this genome's gene assignments is listed here.
Class: Metabolism > Metabolism of cofactors and vitamins

Thiamine salvage pathway, HMP/HET => TMP (module M00899, complete in this genome)
(1) 5-(2-Hydroxyethyl)-4-methylthiazole => 4-Methyl-5-(2-phosphooxyethyl)thiazole. ATP + 5-(2-Hydroxyethyl)-4-methylthiazole <=> ADP + 4-Methyl-5-(2-phosphooxyethyl)thiazole (R04448, EC 2.7.1.50). Catalysed by hydroxyethylthiazole kinase: thiM (RA302_17410).
(2) New starting compound: 4-Amino-5-hydroxymethyl-2-methylpyrimidine => 4-Amino-2-methyl-5-(phosphooxymethyl)pyrimidine. ATP + 4-Amino-5-hydroxymethyl-2-methylpyrimidine <=> ADP + 4-Amino-2-methyl-5-(phosphooxymethyl)pyrimidine (R03471, EC 2.7.1.49). Catalysed by hydroxymethylpyrimidine/phosphomethylpyrimidine kinase: thiD (RA302_07435).
(3) 4-Amino-2-methyl-5-(phosphooxymethyl)pyrimidine => 4-Amino-5-hydroxymethyl-2-methylpyrimidine diphosphate. ATP + 4-Amino-2-methyl-5-(phosphooxymethyl)pyrimidine <=> ADP + 4-Amino-5-hydroxymethyl-2-methylpyrimidine diphosphate (R04509, EC 2.7.4.7). Catalysed by hydroxymethylpyrimidine/phosphomethylpyrimidine kinase: thiD.
(4) 4-Amino-5-hydroxymethyl-2-methylpyrimidine diphosphate + 4-Methyl-5-(2-phosphooxyethyl)thiazole => Thiamin monophosphate. 4-Amino-5-hydroxymethyl-2-methylpyrimidine diphosphate + 4-Methyl-5-(2-phosphooxyethyl)thiazole <=> Diphosphate + Thiamin monophosphate (R03223, EC 2.5.1.3). Catalysed by thiamine-phosphate pyrophosphorylase: thiE (RA302_07395).

Thiamine biosynthesis, archaea, AIR (+ NAD+) => TMP/TPP (module M00896, partly present)
(1) Glycine + NAD+ => ADP-5-ethyl-4-methylthiazole-2-carboxylate. Reaction R12026.
(2) ADP-5-ethyl-4-methylthiazole-2-carboxylate => 2-(2-Carboxy-4-methylthiazol-5-yl)ethyl phosphate. Reaction R10711.
(3) New starting compound: Aminoimidazole ribotide => 4-Amino-2-methyl-5-(phosphooxymethyl)pyrimidine. Aminoimidazole ribotide + S-Adenosyl-L-methionine <=> 4-Amino-2-methyl-5-(phosphooxymethyl)pyrimidine + 5'-Deoxyadenosine + L-Methionine + Formate + CO (R03472, EC 4.1.99.17). Catalysed by phosphomethylpyrimidine synthase: thiC (RA302_07440).
(4) 4-Amino-2-methyl-5-(phosphooxymethyl)pyrimidine => 4-Amino-5-hydroxymethyl-2-methylpyrimidine diphosphate. Reaction R04509 (thiD), as in step 3 of module M00899.
(5) 4-Amino-5-hydroxymethyl-2-methylpyrimidine diphosphate + 2-(2-Carboxy-4-methylthiazol-5-yl)ethyl phosphate => Thiamin monophosphate. 4-Amino-5-hydroxymethyl-2-methylpyrimidine diphosphate + 2-(2-Carboxy-4-methylthiazol-5-yl)ethyl phosphate <=> Thiamin monophosphate + Diphosphate + CO2 (R10712, EC 2.5.1.3). Catalysed by thiamine-phosphate pyrophosphorylase: thiE.
(6) Thiamin monophosphate => Thiamin diphosphate. Reaction R00617.

Further reactions
* Glycine => Iminoglycine. Glycine + Oxygen <=> Iminoglycine + Hydrogen peroxide (R07463, EC 1.4.3.19). Catalysed by glycine oxidase: thiO (RA302_07400).
* Thiamin monophosphate => Thiamine. Thiamin monophosphate + H2O <=> Thiamine + Orthophosphate (R02135, EC 3.1.3.1, 3.1.3.100). Catalysed by alkaline phosphatase: phoA (RA302_09875); ribosome biogenesis GTPase / thiamine phosphate phosphatase: rsgA (RA302_10800).
* Thiamin diphosphate => Thiamin monophosphate. Thiamin diphosphate + H2O <=> Thiamin monophosphate + Orthophosphate (R00615, EC 3.6.1.-). Catalysed by ribosome biogenesis GTPase / thiamine phosphate phosphatase: rsgA.
* Thiamine => 4-Amino-5-hydroxymethyl-2-methylpyrimidine + 5-(2-Hydroxyethyl)-4-methylthiazole. Thiamine + H2O <=> 4-Amino-5-hydroxymethyl-2-methylpyrimidine + 5-(2-Hydroxyethyl)-4-methylthiazole + H+ (R02133, EC 3.5.99.2). Catalysed by thiaminase (transcriptional activator TenA): RA302_19355, RA302_25615.
* 4-Amino-5-aminomethyl-2-methylpyrimidine => 4-Amino-5-hydroxymethyl-2-methylpyrimidine. 4-Amino-5-aminomethyl-2-methylpyrimidine + H2O <=> 4-Amino-5-hydroxymethyl-2-methylpyrimidine + Ammonia (R09993, EC 3.5.99.2). Catalysed by thiaminase (transcriptional activator TenA): RA302_19355, RA302_25615.
* D-Glyceraldehyde 3-phosphate + Pyruvate => 1-Deoxy-D-xylulose 5-phosphate. Pyruvate + D-Glyceraldehyde 3-phosphate <=> 1-Deoxy-D-xylulose 5-phosphate + CO2 (R05636, EC 2.2.1.7). Catalysed by 1-deoxy-D-xylulose-5-phosphate synthase: dxs (RA302_13520).

Modules complete in this genome
* Thiamine salvage pathway, HMP/HET => TMP (M00899)
